A KEGG organism pathway
Organism: Enterobacter sp. 638 (Prokaryotes > Bacteria > Enterobacteria > Enterobacter)
Genes are placed on KEGG's reference pathway by orthology. The organism may not use every step.

## Reaction sequence 1
1. D-Glyceraldehyde 3-phosphate + Pyruvate <=> 1-Deoxy-D-xylulose 5-phosphate. Pyruvate + D-Glyceraldehyde 3-phosphate <=> 1-Deoxy-D-xylulose 5-phosphate + CO2 (R05636, EC 2.2.1.7). Catalysed by 1-deoxy-D-xylulose-5-phosphate synthase: Ent638_0887.
2. 1-Deoxy-D-xylulose 5-phosphate => 2-C-Methyl-D-erythritol 4-phosphate. 2-C-Methyl-D-erythritol 4-phosphate + NADP+ <=> 1-Deoxy-D-xylulose 5-phosphate + NADPH + H+ (R05688, EC 1.1.1.267). Catalysed by 1-deoxy-D-xylulose-5-phosphate reductoisomerase: Ent638_0711.
3. 2-C-Methyl-D-erythritol 4-phosphate => 4-(Cytidine 5'-diphospho)-2-C-methyl-D-erythritol. 2-C-Methyl-D-erythritol 4-phosphate + CTP <=> 4-(Cytidine 5'-diphospho)-2-C-methyl-D-erythritol + Diphosphate (R05633, EC 2.7.7.60). Catalysed by 2-C-methyl-D-erythritol 4-phosphate cytidylyltransferase: Ent638_3218.
4. 4-(Cytidine 5'-diphospho)-2-C-methyl-D-erythritol => 2-Phospho-4-(cytidine 5'-diphospho)-2-C-methyl-D-erythritol. 4-(Cytidine 5'-diphospho)-2-C-methyl-D-erythritol + ATP <=> 2-Phospho-4-(cytidine 5'-diphospho)-2-C-methyl-D-erythritol + ADP (R05634, EC 2.7.1.148). Catalysed by 4-diphosphocytidyl-2-C-methyl-D-erythritol kinase: Ent638_2340.
5. 2-Phospho-4-(cytidine 5'-diphospho)-2-C-methyl-D-erythritol => 2-C-Methyl-D-erythritol 2,4-cyclodiphosphate. 2-Phospho-4-(cytidine 5'-diphospho)-2-C-methyl-D-erythritol <=> 2-C-Methyl-D-erythritol 2,4-cyclodiphosphate + CMP (R05637, EC 4.6.1.12). Catalysed by 2-C-methyl-D-erythritol 2,4-cyclodiphosphate synthase: Ent638_3217.
6. 2-C-Methyl-D-erythritol 2,4-cyclodiphosphate => 1-Hydroxy-2-methyl-2-butenyl 4-diphosphate. 2-C-Methyl-D-erythritol 2,4-cyclodiphosphate + 2 Reduced ferredoxin <=> 1-Hydroxy-2-methyl-2-butenyl 4-diphosphate + H2O + 2 Oxidized ferredoxin (R08689, EC 1.17.7.1). Catalysed by (E)-4-hydroxy-3-methylbut-2-enyl-diphosphate synthase: Ent638_3009. Alternatively: 1-Hydroxy-2-methyl-2-butenyl 4-diphosphate + H2O + Oxidized flavodoxin <=> 2-C-Methyl-D-erythritol 2,4-cyclodiphosphate + Reduced flavodoxin (R10859, EC 1.17.7.3). Catalysed by (E)-4-hydroxy-3-methylbut-2-enyl-diphosphate synthase: Ent638_3009.
7. 1-Hydroxy-2-methyl-2-butenyl 4-diphosphate => Isopentenyl diphosphate. 1-Hydroxy-2-methyl-2-butenyl 4-diphosphate + 2 Reduced ferredoxin + 2 H+ <=> Isopentenyl diphosphate + 2 Oxidized ferredoxin + H2O (R05884, EC 1.17.7.4). Catalysed by 4-hydroxy-3-methylbut-2-en-1-yl diphosphate reductase: Ent638_0587.
8. Isopentenyl diphosphate <=> Dimethylallyl diphosphate (R01123, EC 5.3.3.2). Catalysed by isopentenyl-diphosphate Delta-isomerase: Ent638_3307.

## Reaction sequence 2 (genes listed for only part of it)
1. Dimethylallyl diphosphate + Isopentenyl diphosphate => Geranyl diphosphate. Dimethylallyl diphosphate + Isopentenyl diphosphate <=> Diphosphate + Geranyl diphosphate (R01658, EC 2.5.1.1). Catalysed by farnesyl diphosphate synthase: Ent638_0888.
2. Geranyl diphosphate + Isopentenyl diphosphate => trans,trans-Farnesyl diphosphate. Geranyl diphosphate + Isopentenyl diphosphate <=> Diphosphate + trans,trans-Farnesyl diphosphate (R02003, EC 2.5.1.10). Catalysed by farnesyl diphosphate synthase: Ent638_0888.
3. trans,trans-Farnesyl diphosphate + Isopentenyl diphosphate => Geranylgeranyl diphosphate. Reaction R02061. No gene is listed for this step.

## Further reactions
Acetyl-CoA <=> Acetoacetyl-CoA. 2 Acetyl-CoA <=> CoA + Acetoacetyl-CoA (R00238, EC 2.3.1.9). Catalysed by acetyl-CoA C-acetyltransferase: Ent638_3299.
trans-Anhydromevalonate 5-phosphate => Isopentenyl phosphate. trans-Anhydromevalonate 5-phosphate <=> Isopentenyl phosphate + CO2 (R12895, EC 4.1.1.126). Catalysed by flavin prenyltransferase: Ent638_2860.
1-Hydroxy-2-methyl-2-butenyl 4-diphosphate => Dimethylallyl diphosphate. Dimethylallyl diphosphate + 2 Oxidized ferredoxin + H2O <=> 1-Hydroxy-2-methyl-2-butenyl 4-diphosphate + 2 Reduced ferredoxin + 2 H+ (R08210, EC 1.17.7.4). Catalysed by 4-hydroxy-3-methylbut-2-en-1-yl diphosphate reductase: Ent638_0587.
trans,trans-Farnesyl diphosphate => di-trans,poly-cis-Undecaprenyl diphosphate. trans,trans-Farnesyl diphosphate + 8 Isopentenyl diphosphate <=> di-trans,poly-cis-Undecaprenyl diphosphate + 8 Diphosphate (R06447, EC 2.5.1.31). Catalysed by undecaprenyl diphosphate synthase: Ent638_0712.
trans,trans-Farnesyl diphosphate => all-trans-Octaprenyl diphosphate. trans,trans-Farnesyl diphosphate + 5 Isopentenyl diphosphate <=> all-trans-Octaprenyl diphosphate + 5 Diphosphate (R09248, EC 2.5.1.90). Catalysed by octaprenyl-diphosphate synthase: Ent638_3623.

This pathway is Terpenoid backbone biosynthesis - Enterobacter sp. 638.
KEGG pathway ent00900
Class: Metabolism > Metabolism of terpenoids and polyketides

Terpenoids, also known as isoprenoids, are a large class of natural products consisting of isoprene (C5) units. There are two biosynthetic pathways, the mevalonate pathway and the non-mevalonate pathway or the MEP/DOXP pathway, for the terpenoid building blocks: isopentenyl diphosphate (IPP) and dimethylallyl diphosphate (DMAPP). The action of prenyltransferases then generates higher-order building blocks: geranyl diphosphate (GPP), farsenyl diphosphate (FPP), and geranylgeranyl diphosphate (GGPP), which are the precursors of monoterpenoids (C10), sesquiterpenoids (C15), and diterpenoids (C20), respectively. Condensation of these building blocks gives rise to the precursors of sterols (C30) and carotenoids (C40). The MEP/DOXP pathway is absent in higher animals and fungi, but in green plants the MEP/DOXP and mevalonate pathways co-exist in separate cellular compartments. The MEP/DOXP pathway, operating in the plastids, is responsible for the formation of essential oil monoterpenes and linalyl acetate, some sesquiterpenes, diterpenes, and carotenoids and phytol. The mevalonate pathway, operating in the cytosol, gives rise to triterpenes, sterols, and most sesquiterpenes.

## Modules complete in this genome
C10-C20 isoprenoid biosynthesis, bacteria (M00364)
C5 isoprenoid biosynthesis, non-mevalonate pathway (M00096)
